One subsystem of Path2Models BMID000000142760, a genome-scale metabolic model of Mycobacterium massiliense str. GO 06: 24 reactions and 30 genes.
The model assigns no subsystems; reactions are grouped by the KEGG pathway of their KEGG reaction, so a group may be only a fragment of its pathway. Arrows are two-way because the pipeline did not curate directions.

- H(+) + NADH(2-) + acetoacetyl-CoA(4-) <-> (S)-3-hydroxybutanoyl-CoA(4-) + NAD(+) in the intracellular. (S)-3-Hydroxybutanoyl-CoA:NAD+ oxidoreductase (EC 1.1.1.157, 1.1.1.211, 1.1.1.35), encoded by MYCMA_0437 or MYCMA_0402 or MYCMA_0466 or MYCMA_2279 or MYCMA_2487.
- H2O + crotonoyl-CoA(4-) <-> (S)-3-hydroxybutanoyl-CoA(4-) in the intracellular. (S)-3-Hydroxybutanoyl-CoA hydro-lyase (EC 4.2.1.-, 4.2.1.116, 4.2.1.17, 4.2.1.55), encoded by MYCMA_0313 or MYCMA_0437 or MYCMA_0508 or MYCMA_0569 or MYCMA_0628 or MYCMA_0630 or MYCMA_1496 or MYCMA_1711 or MYCMA_1847 or MYCMA_1864 or MYCMA_2134 or MYCMA_2135 or MYCMA_2318 or MYCMA_2535.
- (R)-3-hydroxybutanoyl-CoA(4-) <-> (S)-3-hydroxybutanoyl-CoA(4-) in the intracellular. (S)-3-Hydroxybutanoyl-CoA 3-epimerase (EC 5.1.2.3), encoded by MYCMA_0437.
- H(+) + NADH(2-) + 3-oxohexanoyl-CoA <-> (S)-3-hydroxyhexanoyl-CoA + NAD(+) in the intracellular. (S)-hydroxyhexanoyl-CoA:NAD+ oxidoreductase (EC 1.1.1.211, 1.1.1.35), encoded by MYCMA_0437.
- H2O + trans-hex-2-enoyl-CoA <-> (S)-3-hydroxyhexanoyl-CoA in the intracellular. (S)-Hydroxyhexanoyl-CoA hydro-lyase (EC 4.2.1.-, 4.2.1.17, 4.2.1.74), encoded by MYCMA_0313 or MYCMA_0437 or MYCMA_0508 or MYCMA_0569 or MYCMA_0628 or MYCMA_0630 or MYCMA_1496 or MYCMA_1711 or MYCMA_1847 or MYCMA_1864 or MYCMA_2134 or MYCMA_2135 or MYCMA_2318 or MYCMA_2535.
- H(+) + NADH(2-) + 3-oxooctanoyl-CoA <-> (S)-3-hydroxyoctanoyl-CoA + NAD(+) in the intracellular. (S)-hydroxyoctanoyl-CoA:NAD+ oxidoreductase (EC 1.1.1.211, 1.1.1.35), encoded by MYCMA_0437.
- H2O + trans-oct-2-enoyl-CoA <-> (S)-3-hydroxyoctanoyl-CoA in the intracellular. (S)-Hydroxyoctanoyl-CoA hydro-lyase (EC 4.2.1.17, 4.2.1.74), encoded by MYCMA_0313 or MYCMA_0437 or MYCMA_0508 or MYCMA_0569 or MYCMA_0628 or MYCMA_0630 or MYCMA_1496 or MYCMA_1711 or MYCMA_1847 or MYCMA_1864 or MYCMA_2134 or MYCMA_2135 or MYCMA_2318 or MYCMA_2535.
- H(+) + NADH(2-) + 3-oxodecanoyl-CoA <-> (S)-3-hydroxydecanoyl-CoA + NAD(+) in the intracellular. (S)-hydroxydecanoyl-CoA:NAD+ oxidoreductase (EC 1.1.1.211, 1.1.1.35), encoded by MYCMA_0437.
- H2O + trans-dec-2-enoyl-CoA <-> (S)-3-hydroxydecanoyl-CoA in the intracellular. (S)-Hydroxydecanoyl-CoA hydro-lyase (EC 4.2.1.17, 4.2.1.74), encoded by MYCMA_0313 or MYCMA_0437 or MYCMA_0508 or MYCMA_0569 or MYCMA_0628 or MYCMA_0630 or MYCMA_1496 or MYCMA_1711 or MYCMA_1847 or MYCMA_1864 or MYCMA_2134 or MYCMA_2135 or MYCMA_2318 or MYCMA_2535.
- H(+) + NADH(2-) + 3-oxolauroyl-CoA <-> (S)-3-hydroxylauroyl-CoA + NAD(+) in the intracellular. (S)-3-hydroxydodecanoyl-CoA:NAD+ oxidoreductase (EC 1.1.1.211, 1.1.1.35), encoded by MYCMA_0437.
- H2O + trans-dodec-2-enoyl-CoA(4-) <-> (S)-3-hydroxylauroyl-CoA in the intracellular. (S)-3-Hydroxydodecanoyl-CoA hydro-lyase (EC 4.2.1.17, 4.2.1.74), encoded by MYCMA_0313 or MYCMA_0437 or MYCMA_0508 or MYCMA_0569 or MYCMA_0628 or MYCMA_0630 or MYCMA_1496 or MYCMA_1711 or MYCMA_1847 or MYCMA_1864 or MYCMA_2134 or MYCMA_2135 or MYCMA_2318 or MYCMA_2535.
- H(+) + NADH(2-) + aldehyde <-> NAD(+) + a primary alcohol in the intracellular. primary_alcohol:NAD+ oxidoreductase (EC 1.1.1.1, 1.1.1.71), encoded by MYCMA_1092 or MYCMA_2521.
- A + dioxygen + a reduced rubredoxin <-> H2O + an oxidized rubredoxin + a primary alcohol in the intracellular. Alkane,reduced-rubredoxin:oxygen 1-oxidoreductase (EC 1.14.15.3), encoded by MYCMA_1974.
- H2O + an oxidized rubredoxin + omega-hydroxy fatty acid <-> dioxygen + a reduced rubredoxin + fatty acid anion in the intracellular. Fatty acid,reduced rubredoxin:oxygen oxidoreductase (omega-hydroxylating) (EC 1.14.15.3), encoded by MYCMA_1974.
- H2O + an oxidized flavoprotein + omega-hydroxy fatty acid <-> a reduced flavoprotein + dioxygen + fatty acid anion in the intracellular. Fatty acid,reduced-flavoprotein:oxygen oxidoreductase (omega-hydroxylating) (EC 1.14.15.3), encoded by MYCMA_1974.
- H(+) + NADH(2-) + 3-oxotetradecanoyl-CoA <-> (S)-3-hydroxytetradecanoyl-CoA + NAD(+) in the intracellular. (S)-3-Hydroxytetradecanoyl-CoA:NAD+ oxidoreductase (EC 1.1.1.211, 1.1.1.35), encoded by MYCMA_0437.
- H2O + trans-tetradec-2-enoyl-CoA <-> (S)-3-hydroxytetradecanoyl-CoA in the intracellular. (S)-3-Hydroxytetradecanoyl-CoA hydro-lyase (EC 4.2.1.17, 4.2.1.74), encoded by MYCMA_0313 or MYCMA_0437 or MYCMA_0508 or MYCMA_0569 or MYCMA_0628 or MYCMA_0630 or MYCMA_1496 or MYCMA_1711 or MYCMA_1847 or MYCMA_1864 or MYCMA_2134 or MYCMA_2135 or MYCMA_2318 or MYCMA_2535.
- H(+) + NADH(2-) + 3-oxopalmitoyl-CoA(4-) <-> NAD(+) + (S)-3-hydroxypalmitoyl-CoA in the intracellular. (S)-3-Hydroxyhexadecanoyl-CoA:NAD+ oxidoreductase (EC 1.1.1.211, 1.1.1.35), encoded by MYCMA_0437.
- H2O + (E)-hexadec-2-enoyl-CoA <-> (S)-3-hydroxypalmitoyl-CoA in the intracellular. (S)-3-Hydroxyhexadecanoyl-CoA hydro-lyase (EC 4.2.1.17, 4.2.1.74), encoded by MYCMA_0313 or MYCMA_0437 or MYCMA_0508 or MYCMA_0569 or MYCMA_0628 or MYCMA_0630 or MYCMA_1496 or MYCMA_1711 or MYCMA_1847 or MYCMA_1864 or MYCMA_2134 or MYCMA_2135 or MYCMA_2318 or MYCMA_2535.
- trans,cis-Lauro-2,6-dienoyl-CoA <-> cis,cis-3,6-Dodecadienoyl-CoA in the intracellular. cis,cis-3,6-Dodecadienoyl-CoA delta3-cis-delta2-trans-isomerase (EC 5.3.3.8), encoded by MYCMA_0437.
- CoA + 3-oxohexanoyl-CoA <-> acetyl-CoA(4-) + butanoyl-CoA in the intracellular. butanoyl-CoA:acetyl-CoA C-butanoyltransferase (EC 2.3.1.155, 2.3.1.16, 2.3.1.9), encoded by MYCMA_0309 or MYCMA_0318 or MYCMA_0436 or MYCMA_0634 or MYCMA_0790 or MYCMA_2468.
- CoA + acetoacetyl-CoA(4-) <-> 2 acetyl-CoA(4-) in the intracellular. Acetyl-CoA:acetyl-CoA C-acetyltransferase (EC 2.3.1.16, 2.3.1.9), encoded by MYCMA_0309 or MYCMA_0318 or MYCMA_0436 or MYCMA_0634 or MYCMA_0790 or MYCMA_2468.
- H(+) + CO(2) + crotonoyl-CoA(4-) + FADH2 <-> 2 H(+) + glutaryl-CoA(5-) + FAD in the intracellular. Glutaryl-CoA:(acceptor) 2,3-oxidoreductase (decarboxylating) (EC 1.3.8.6, 1.3.99.7), encoded by MYCMA_0423 or MYCMA_2545.
- diphosphate(3-) + AMP + palmitoyl-CoA <-> palmitate + CoA + ATP in the intracellular. Palmitate:CoA ligase (AMP-forming) (EC 6.2.1.12, 6.2.1.3), encoded by MYCMA_1037.

Subsystem: Fatty acid degradation